One subsystem of SRR9219875.asm1 (Gibbons-Lab/2021_microbiome_course_data), a genome-scale metabolic model of an organism or community that the file does not name: 5 reactions and 2 genes.
The model file names no subsystems; reactions are grouped by the subsystem or pathway that their identifiers have in BiGG, VMH, KEGG or MetaCyc, so a group may be only a fragment of its pathway.

reaction | equation | compartment | EC | gene rule | PMID
Adenylate kinase (d form) | DAMP + DATP ⇌ 2 DADP | cytosol | - | k141_56_121 | -
3'-Phospho-5'-adenylyl sulfate 3'-phosphohydrolase | H2O + 3'-Phosphoadenylyl sulfate → Adenosine 5'-phosphosulfate + Phosphate | cytosol | 3.1.3.7 | - | -
Adenylate kinase | CMP + CTP ⇌ 2 CDP | cytosol | - | k141_56_121 | -
Adenylate kinase | CTP + DCMP ⇌ CDP + DCDP | cytosol | - | k141_56_121 | -
Nucleoside-diphosphate kinase (ATP dIDP) | ATP + DIDP; 2'-deoxyinosine-5'-diphosphate(3-) ⇌ ADP + DITP(4-) | cytosol | 2.7.4.6 | k141_22_48 or k141_56_121 | -

Genes: k141_56_121, k141_22_48

Subsystem: Nucleotides